iIA409_Ca_W_Cu (mkulyashov/20ZR_CS_GSM_model_mSystems): Glycine, serine and threonine metabolism
Organism: an organism or community that the file does not name
3 reactions and 2 genes.
The model file names no subsystems; reactions are grouped by the subsystem or pathway that their identifiers have in BiGG, VMH, KEGG or MetaCyc, so a group may be only a fragment of its pathway.

- H2O + 3-phospho-L-serine => phosphate + L-serine in the cytosol. phosphoserine phosphatase (EC 3.1.3.3), encoded by MEALZ_1032.
- glyoxylate + L-serine => hydroxypyruvate + glycine in the cytosol. serine-glyoxylate aminotransferase (EC 2.6.1.45), encoded by MEALZ_3218.
- H+ + glycine + succinyl-CoA => CoA + CO2 + 5-amino-levulinate in the cytosol. 5-aminolevulinate synthase, no gene assigned.